cochliobolus_maize_leaf_community (niazchebuet/mazie_CH): Phenylpropanoid biosynthesis (part 13 of 19)
Organism: an organism or community that the file does not name
126 reactions and 109 genes.
The model file names no subsystems; reactions are grouped by the subsystem or pathway that their identifiers have in BiGG, VMH, KEGG or MetaCyc, so a group may be only a fragment of its pathway.

67. Donor hydrogen-peroxide oxidoreductase
   4-Coumaryl Alcohol => P-Hydroxyphenyl Lignin  (compartment p)
   Genes: GRMZM2G085967 or GRMZM2G471357 or GRMZM2G085967 or GRMZM2G025441 or GRMZM2G085967 or GRMZM2G442008 or GRMZM2G085967 or GRMZM2G010640 or GRMZM2G085967 or GRMZM2G063435 or GRMZM2G085967 or GRMZM2G089982 or GRMZM2G085967 or GRMZM2G095404 or GRMZM2G085967 or GRMZM2G103342 or GRMZM2G085967 or GRMZM2G136042 or GRMZM2G085967 or GRMZM2G115209 or GRMZM2G085967 or AC205413.4_FG001 or GRMZM2G085967 or AC230013.2_FG002 or GRMZM2G085967 or GRMZM2G023840 or GRMZM2G085967 or GRMZM2G116846 or GRMZM2G085967 or GRMZM2G061230 or GRMZM2G085967 or GRMZM2G103169 or GRMZM2G085967 or GRMZM2G410175 or GRMZM2G085967 or GRMZM2G341934 or GRMZM2G085967 or GRMZM2G150134 or GRMZM2G085967 or GRMZM2G439422 or GRMZM2G085967 or GRMZM2G047456 or GRMZM2G085967 or GRMZM2G116823 or GRMZM2G085967 or GRMZM2G033985 or GRMZM2G085967 or GRMZM2G176085 or GRMZM2G085967 or GRMZM2G177792 or GRMZM2G085967 or GRMZM2G313184 or GRMZM2G085967 or AC197758.3_FG004 or GRMZM2G085967 or AC211164.5_FG004 or GRMZM2G085967 or GRMZM2G085198 or GRMZM2G085967 or GRMZM2G130904 or GRMZM2G085967 or GRMZM2G160327 or GRMZM2G085967 or GRMZM2G448051 or GRMZM2G085967 or GRMZM2G104109 or GRMZM2G471357 or GRMZM2G025441 or GRMZM2G471357 or GRMZM2G442008 or GRMZM2G471357 or GRMZM2G010640 or GRMZM2G471357 or GRMZM2G063435 or GRMZM2G471357 or GRMZM2G089982 or GRMZM2G471357 or GRMZM2G095404 or GRMZM2G471357 or GRMZM2G103342 or GRMZM2G471357 or GRMZM2G136042 or GRMZM2G471357 or GRMZM2G115209 or GRMZM2G471357 or AC205413.4_FG001 or GRMZM2G471357 or AC230013.2_FG002 or GRMZM2G471357 or GRMZM2G023840 or GRMZM2G471357 or GRMZM2G116846 or GRMZM2G471357 or GRMZM2G061230 or GRMZM2G471357 or GRMZM2G103169 or GRMZM2G471357 or GRMZM2G410175 or GRMZM2G471357 or GRMZM2G341934 or GRMZM2G471357 or GRMZM2G150134 or GRMZM2G471357 or GRMZM2G439422 or GRMZM2G471357 or GRMZM2G047456 or GRMZM2G471357 or GRMZM2G116823 or GRMZM2G471357 or GRMZM2G033985 or GRMZM2G471357 or GRMZM2G176085 or GRMZM2G471357 or GRMZM2G177792 or GRMZM2G471357 or GRMZM2G313184 or GRMZM2G471357 or AC197758.3_FG004 or GRMZM2G471357 or AC211164.5_FG004 or GRMZM2G471357 or GRMZM2G085198 or GRMZM2G471357 or GRMZM2G130904 or GRMZM2G471357 or GRMZM2G160327 or GRMZM2G471357 or GRMZM2G448051 or GRMZM2G471357 or GRMZM2G104109 or GRMZM2G025441 or GRMZM2G442008 or GRMZM2G025441 or GRMZM2G010640 or GRMZM2G025441 or GRMZM2G063435 or GRMZM2G025441 or GRMZM2G089982 or GRMZM2G025441 or GRMZM2G095404 or GRMZM2G025441 or GRMZM2G103342 or GRMZM2G025441 or GRMZM2G136042 or GRMZM2G025441 or GRMZM2G115209 or GRMZM2G025441 or AC205413.4_FG001 or GRMZM2G025441 or AC230013.2_FG002 or GRMZM2G025441 or GRMZM2G023840 or GRMZM2G025441 or GRMZM2G116846 or GRMZM2G025441 or GRMZM2G061230 or GRMZM2G025441 or GRMZM2G103169 or GRMZM2G025441 or GRMZM2G410175 or GRMZM2G025441 or GRMZM2G341934 or GRMZM2G025441 or GRMZM2G150134 or GRMZM2G025441 or GRMZM2G439422 or GRMZM2G025441 or GRMZM2G047456 or GRMZM2G025441 or GRMZM2G116823 or GRMZM2G025441 or GRMZM2G033985 or GRMZM2G025441 or GRMZM2G176085 or GRMZM2G025441 or GRMZM2G177792 or GRMZM2G025441 or GRMZM2G313184 or GRMZM2G025441 or AC197758.3_FG004 or GRMZM2G025441 or AC211164.5_FG004 or GRMZM2G025441 or GRMZM2G085198 or GRMZM2G025441 or GRMZM2G130904 or GRMZM2G025441 or GRMZM2G160327 or GRMZM2G025441 or GRMZM2G448051 or GRMZM2G025441 or GRMZM2G104109 or GRMZM2G442008 or GRMZM2G010640 or GRMZM2G442008 or GRMZM2G063435 or GRMZM2G442008 or GRMZM2G089982 or GRMZM2G442008 or GRMZM2G095404 or GRMZM2G442008 or GRMZM2G103342 or GRMZM2G442008 or GRMZM2G136042 or GRMZM2G442008 or GRMZM2G115209 or GRMZM2G442008 or AC205413.4_FG001 or GRMZM2G442008 or AC230013.2_FG002 or GRMZM2G442008 or GRMZM2G023840 or GRMZM2G442008 or GRMZM2G116846 or GRMZM2G442008 or GRMZM2G061230 or GRMZM2G442008 or GRMZM2G103169 or GRMZM2G442008 or GRMZM2G410175 or GRMZM2G442008 or GRMZM2G341934 or GRMZM2G442008 or GRMZM2G150134 or GRMZM2G442008 or GRMZM2G439422 or GRMZM2G442008 or GRMZM2G047456 or GRMZM2G442008 or GRMZM2G116823 or GRMZM2G442008 or GRMZM2G033985 or GRMZM2G442008 or GRMZM2G176085 or GRMZM2G442008 or GRMZM2G177792 or GRMZM2G442008 or GRMZM2G313184 or GRMZM2G442008 or AC197758.3_FG004 or GRMZM2G442008 or AC211164.5_FG004 or GRMZM2G442008 or GRMZM2G085198 or GRMZM2G442008 or GRMZM2G130904 or GRMZM2G442008 or GRMZM2G160327 or GRMZM2G442008 or GRMZM2G448051 or GRMZM2G442008 or GRMZM2G104109 or GRMZM2G010640 or GRMZM2G063435 or GRMZM2G010640 or GRMZM2G089982 or GRMZM2G010640 or GRMZM2G095404 or GRMZM2G010640 or GRMZM2G103342 or GRMZM2G010640 or GRMZM2G136042 or GRMZM2G010640 or GRMZM2G115209 or GRMZM2G010640 or AC205413.4_FG001 or GRMZM2G010640 or AC230013.2_FG002 or GRMZM2G010640 or GRMZM2G023840 or GRMZM2G010640 or GRMZM2G116846 or GRMZM2G010640 or GRMZM2G061230 or GRMZM2G010640 or GRMZM2G103169 or GRMZM2G010640 or GRMZM2G410175 or GRMZM2G010640 or GRMZM2G341934 or GRMZM2G010640 or GRMZM2G150134 or GRMZM2G010640 or GRMZM2G439422 or GRMZM2G010640 or GRMZM2G047456 or GRMZM2G010640 or GRMZM2G116823 or GRMZM2G010640 or GRMZM2G033985 or GRMZM2G010640 or GRMZM2G176085 or GRMZM2G010640 or GRMZM2G177792 or GRMZM2G010640 or GRMZM2G313184 or GRMZM2G010640 or AC197758.3_FG004 or GRMZM2G010640 or AC211164.5_FG004 or GRMZM2G010640 or GRMZM2G085198 or GRMZM2G010640 or GRMZM2G130904 or GRMZM2G010640 or GRMZM2G160327 or GRMZM2G010640 or GRMZM2G448051 or GRMZM2G010640 or GRMZM2G104109 or GRMZM2G063435 or GRMZM2G089982 or GRMZM2G063435 or GRMZM2G095404 or GRMZM2G063435 or GRMZM2G103342 or GRMZM2G063435 or GRMZM2G136042 or GRMZM2G063435 or GRMZM2G115209 or GRMZM2G063435 or AC205413.4_FG001 or GRMZM2G063435 or AC230013.2_FG002 or GRMZM2G063435 or GRMZM2G023840 or GRMZM2G063435 or GRMZM2G116846 or GRMZM2G063435 or GRMZM2G061230 or GRMZM2G063435 or GRMZM2G103169 or GRMZM2G063435 or GRMZM2G410175 or GRMZM2G063435 or GRMZM2G341934 or GRMZM2G063435 or GRMZM2G150134 or GRMZM2G063435 or GRMZM2G439422 or GRMZM2G063435 or GRMZM2G047456 or GRMZM2G063435 or GRMZM2G116823 or GRMZM2G063435 or GRMZM2G033985 or GRMZM2G063435 or GRMZM2G176085 or GRMZM2G063435 or GRMZM2G177792 or GRMZM2G063435 or GRMZM2G313184 or GRMZM2G063435 or AC197758.3_FG004 or GRMZM2G063435 or AC211164.5_FG004 or GRMZM2G063435 or GRMZM2G085198 or GRMZM2G063435 or GRMZM2G130904 or GRMZM2G063435 or GRMZM2G160327 or GRMZM2G063435 or GRMZM2G448051 or GRMZM2G063435 or GRMZM2G104109 or GRMZM2G089982 or GRMZM2G095404 or GRMZM2G089982 or GRMZM2G103342 or GRMZM2G089982 or GRMZM2G136042 or GRMZM2G089982 or GRMZM2G115209 or GRMZM2G089982 or AC205413.4_FG001 or GRMZM2G089982 or AC230013.2_FG002 or GRMZM2G089982 or GRMZM2G023840 or GRMZM2G089982 or GRMZM2G116846 or GRMZM2G089982 or GRMZM2G061230 or GRMZM2G089982 or GRMZM2G103169 or GRMZM2G089982 or GRMZM2G410175 or GRMZM2G089982 or GRMZM2G341934 or GRMZM2G089982 or GRMZM2G150134 or GRMZM2G089982 or GRMZM2G439422 or GRMZM2G089982 or GRMZM2G047456 or GRMZM2G089982 or GRMZM2G116823 or GRMZM2G089982 or GRMZM2G033985 or GRMZM2G089982 or GRMZM2G176085 or GRMZM2G089982 or GRMZM2G177792 or GRMZM2G089982 or GRMZM2G313184 or GRMZM2G089982 or AC197758.3_FG004 or GRMZM2G089982 or AC211164.5_FG004 or GRMZM2G089982 or GRMZM2G085198 or GRMZM2G089982 or GRMZM2G130904 or GRMZM2G089982 or GRMZM2G160327 or GRMZM2G089982 or GRMZM2G448051 or GRMZM2G089982 or GRMZM2G104109 or GRMZM2G095404 or GRMZM2G103342 or GRMZM2G095404 or GRMZM2G136042 or GRMZM2G095404 or GRMZM2G115209 or GRMZM2G095404 or AC205413.4_FG001 or GRMZM2G095404 or AC230013.2_FG002 or GRMZM2G095404 or GRMZM2G023840 or GRMZM2G095404 or GRMZM2G116846 or GRMZM2G095404 or GRMZM2G061230 or GRMZM2G095404 or GRMZM2G103169 or GRMZM2G095404 or GRMZM2G410175 or GRMZM2G095404 or GRMZM2G341934 or GRMZM2G095404 or GRMZM2G150134 or GRMZM2G095404 or GRMZM2G439422 or GRMZM2G095404 or GRMZM2G047456 or GRMZM2G095404 or GRMZM2G116823 or GRMZM2G095404 or GRMZM2G033985 or GRMZM2G095404 or GRMZM2G176085 or GRMZM2G095404 or GRMZM2G177792 or GRMZM2G095404 or GRMZM2G313184 or GRMZM2G095404 or AC197758.3_FG004 or GRMZM2G095404 or AC211164.5_FG004 or GRMZM2G095404 or GRMZM2G085198 or GRMZM2G095404 or GRMZM2G130904 or GRMZM2G095404 or GRMZM2G160327 or GRMZM2G095404 or GRMZM2G448051 or GRMZM2G095404 or GRMZM2G104109 or GRMZM2G103342 or GRMZM2G136042 or GRMZM2G103342 or GRMZM2G115209 or GRMZM2G103342 or AC205413.4_FG001 or GRMZM2G103342 or AC230013.2_FG002 or GRMZM2G103342 or GRMZM2G023840 or GRMZM2G103342 or GRMZM2G116846 or GRMZM2G103342 or GRMZM2G061230 or GRMZM2G103342 or GRMZM2G103169 or GRMZM2G103342 or GRMZM2G410175 or GRMZM2G103342 or GRMZM2G341934 or GRMZM2G103342 or GRMZM2G150134 or GRMZM2G103342 or GRMZM2G439422 or GRMZM2G103342 or GRMZM2G047456 or GRMZM2G103342 or GRMZM2G116823 or GRMZM2G103342 or GRMZM2G033985 or GRMZM2G103342 or GRMZM2G176085 or GRMZM2G103342 or GRMZM2G177792 or GRMZM2G103342 or GRMZM2G313184 or GRMZM2G103342 or AC197758.3_FG004 or GRMZM2G103342 or AC211164.5_FG004 or GRMZM2G103342 or GRMZM2G085198 or GRMZM2G103342 or GRMZM2G130904 or GRMZM2G103342 or GRMZM2G160327 or GRMZM2G103342 or GRMZM2G448051 or GRMZM2G103342 or GRMZM2G104109 or GRMZM2G136042 or GRMZM2G115209 or GRMZM2G136042 or AC205413.4_FG001 or GRMZM2G136042 or AC230013.2_FG002 or GRMZM2G136042 or GRMZM2G023840 or GRMZM2G136042 or GRMZM2G116846 or GRMZM2G136042 or GRMZM2G061230 or GRMZM2G136042 or GRMZM2G103169 or GRMZM2G136042 or GRMZM2G410175 or GRMZM2G136042 or GRMZM2G341934 or GRMZM2G136042 or GRMZM2G150134 or GRMZM2G136042 or GRMZM2G439422 or GRMZM2G136042 or GRMZM2G047456 or GRMZM2G136042 or GRMZM2G116823 or GRMZM2G136042 or GRMZM2G033985 or GRMZM2G136042 or GRMZM2G176085 or GRMZM2G136042 or GRMZM2G177792 or GRMZM2G136042 or GRMZM2G313184 or GRMZM2G136042 or AC197758.3_FG004 or GRMZM2G136042 or AC211164.5_FG004 or GRMZM2G136042 or GRMZM2G085198 or GRMZM2G136042 or GRMZM2G130904 or GRMZM2G136042 or GRMZM2G160327 or GRMZM2G136042 or GRMZM2G448051 or GRMZM2G136042 or GRMZM2G104109 or GRMZM2G115209 or AC205413.4_FG001 or GRMZM2G115209 or AC230013.2_FG002 or GRMZM2G115209 or GRMZM2G023840 or GRMZM2G115209 or GRMZM2G116846 or GRMZM2G115209 or GRMZM2G061230 or GRMZM2G115209 or GRMZM2G103169 or GRMZM2G115209 or GRMZM2G410175 or GRMZM2G115209 or GRMZM2G341934 or GRMZM2G115209 or GRMZM2G150134 or GRMZM2G115209 or GRMZM2G439422 or GRMZM2G115209 or GRMZM2G047456 or GRMZM2G115209 or GRMZM2G116823 or GRMZM2G115209 or GRMZM2G033985 or GRMZM2G115209 or GRMZM2G176085 or GRMZM2G115209 or GRMZM2G177792 or GRMZM2G115209 or GRMZM2G313184 or GRMZM2G115209 or AC197758.3_FG004 or GRMZM2G115209 or AC211164.5_FG004 or GRMZM2G115209 or GRMZM2G085198 or GRMZM2G115209 or GRMZM2G130904 or GRMZM2G115209 or GRMZM2G160327 or GRMZM2G115209 or GRMZM2G448051 or GRMZM2G115209 or GRMZM2G104109 or AC205413.4_FG001 or AC230013.2_FG002 or AC205413.4_FG001 or GRMZM2G023840 or AC205413.4_FG001 or GRMZM2G116846 or AC205413.4_FG001 or GRMZM2G061230 or AC205413.4_FG001 or GRMZM2G103169 or AC205413.4_FG001 or GRMZM2G410175 or AC205413.4_FG001 or GRMZM2G341934 or AC205413.4_FG001 or GRMZM2G150134 or AC205413.4_FG001 or GRMZM2G439422 or AC205413.4_FG001 or GRMZM2G047456 or AC205413.4_FG001 or GRMZM2G116823 or AC205413.4_FG001 or GRMZM2G033985 or AC205413.4_FG001 or GRMZM2G176085 or AC205413.4_FG001 or GRMZM2G177792 or AC205413.4_FG001 or GRMZM2G313184 or AC205413.4_FG001 or AC197758.3_FG004 or AC205413.4_FG001 or AC211164.5_FG004 or AC205413.4_FG001 or GRMZM2G085198 or AC205413.4_FG001 or GRMZM2G130904 or AC205413.4_FG001 or GRMZM2G160327 or AC205413.4_FG001 or GRMZM2G448051 or AC205413.4_FG001 or GRMZM2G104109 or AC230013.2_FG002 or GRMZM2G023840 or AC230013.2_FG002 or GRMZM2G116846 or AC230013.2_FG002 or GRMZM2G061230 or AC230013.2_FG002 or GRMZM2G103169 or AC230013.2_FG002 or GRMZM2G410175 or AC230013.2_FG002 or GRMZM2G341934 or AC230013.2_FG002 or GRMZM2G150134 or AC230013.2_FG002 or GRMZM2G439422 or AC230013.2_FG002 or GRMZM2G047456 or AC230013.2_FG002 or GRMZM2G116823 or AC230013.2_FG002 or GRMZM2G033985 or AC230013.2_FG002 or GRMZM2G176085 or AC230013.2_FG002 or GRMZM2G177792 or AC230013.2_FG002 or GRMZM2G313184 or AC230013.2_FG002 or AC197758.3_FG004 or AC230013.2_FG002 or AC211164.5_FG004 or AC230013.2_FG002 or GRMZM2G085198 or AC230013.2_FG002 or GRMZM2G130904 or AC230013.2_FG002 or GRMZM2G160327 or AC230013.2_FG002 or GRMZM2G448051 or AC230013.2_FG002 or GRMZM2G104109 or GRMZM2G023840 or GRMZM2G116846 or GRMZM2G023840 or GRMZM2G061230 or GRMZM2G023840 or GRMZM2G103169 or GRMZM2G023840 or GRMZM2G410175 or GRMZM2G023840 or GRMZM2G341934 or GRMZM2G023840 or GRMZM2G150134 or GRMZM2G023840 or GRMZM2G439422 or GRMZM2G023840 or GRMZM2G047456 or GRMZM2G023840 or GRMZM2G116823 or GRMZM2G023840 or GRMZM2G033985 or GRMZM2G023840 or GRMZM2G176085 or GRMZM2G023840 or GRMZM2G177792 or GRMZM2G023840 or GRMZM2G313184 or GRMZM2G023840 or AC197758.3_FG004 or GRMZM2G023840 or AC211164.5_FG004 or GRMZM2G023840 or GRMZM2G085198 or GRMZM2G023840 or GRMZM2G130904 or GRMZM2G023840 or GRMZM2G160327 or GRMZM2G023840 or GRMZM2G448051 or GRMZM2G023840 or GRMZM2G104109 or GRMZM2G116846 or GRMZM2G061230 or GRMZM2G116846 or GRMZM2G103169 or GRMZM2G116846 or GRMZM2G410175 or GRMZM2G116846 or GRMZM2G341934 or GRMZM2G116846 or GRMZM2G150134 or GRMZM2G116846 or GRMZM2G439422 or GRMZM2G116846 or GRMZM2G047456 or GRMZM2G116846 or GRMZM2G116823 or GRMZM2G116846 or GRMZM2G033985 or GRMZM2G116846 or GRMZM2G176085 or GRMZM2G116846 or GRMZM2G177792 or GRMZM2G116846 or GRMZM2G313184 or GRMZM2G116846 or AC197758.3_FG004 or GRMZM2G116846 or AC211164.5_FG004 or GRMZM2G116846 or GRMZM2G085198 or GRMZM2G116846 or GRMZM2G130904 or GRMZM2G116846 or GRMZM2G160327 or GRMZM2G116846 or GRMZM2G448051 or GRMZM2G116846 or GRMZM2G104109 or GRMZM2G061230 or GRMZM2G103169 or GRMZM2G061230 or GRMZM2G410175 or GRMZM2G061230 or GRMZM2G341934 or GRMZM2G061230 or GRMZM2G150134 or GRMZM2G061230 or GRMZM2G439422 or GRMZM2G061230 or GRMZM2G047456 or GRMZM2G061230 or GRMZM2G116823 or GRMZM2G061230 or GRMZM2G033985 or GRMZM2G061230 or GRMZM2G176085 or GRMZM2G061230 or GRMZM2G177792 or GRMZM2G061230 or GRMZM2G313184 or GRMZM2G061230 or AC197758.3_FG004 or GRMZM2G061230 or AC211164.5_FG004 or GRMZM2G061230 or GRMZM2G085198 or GRMZM2G061230 or GRMZM2G130904 or GRMZM2G061230 or GRMZM2G160327 or GRMZM2G061230 or GRMZM2G448051 or GRMZM2G061230 or GRMZM2G104109 or GRMZM2G103169 or GRMZM2G410175 or GRMZM2G103169 or GRMZM2G341934 or GRMZM2G103169 or GRMZM2G150134 or GRMZM2G103169 or GRMZM2G439422 or GRMZM2G103169 or GRMZM2G047456 or GRMZM2G103169 or GRMZM2G116823 or GRMZM2G103169 or GRMZM2G033985 or GRMZM2G103169 or GRMZM2G176085 or GRMZM2G103169 or GRMZM2G177792 or GRMZM2G103169 or GRMZM2G313184 or GRMZM2G103169 or AC197758.3_FG004 or GRMZM2G103169 or AC211164.5_FG004 or GRMZM2G103169 or GRMZM2G085198 or GRMZM2G103169 or GRMZM2G130904 or GRMZM2G103169 or GRMZM2G160327 or GRMZM2G103169 or GRMZM2G448051 or GRMZM2G103169 or GRMZM2G104109 or GRMZM2G410175 or GRMZM2G341934 or GRMZM2G410175 or GRMZM2G150134 or GRMZM2G410175 or GRMZM2G439422 or GRMZM2G410175 or GRMZM2G047456 or GRMZM2G410175 or GRMZM2G116823 or GRMZM2G410175 or GRMZM2G033985 or GRMZM2G410175 or GRMZM2G176085 or GRMZM2G410175 or GRMZM2G177792 or GRMZM2G410175 or GRMZM2G313184 or GRMZM2G410175 or AC197758.3_FG004 or GRMZM2G410175 or AC211164.5_FG004 or GRMZM2G410175 or GRMZM2G085198 or GRMZM2G410175 or GRMZM2G130904 or GRMZM2G410175 or GRMZM2G160327 or GRMZM2G410175 or GRMZM2G448051 or GRMZM2G410175 or GRMZM2G104109 or GRMZM2G341934 or GRMZM2G150134 or GRMZM2G341934 or GRMZM2G439422 or GRMZM2G341934 or GRMZM2G047456 or GRMZM2G341934 or GRMZM2G116823 or GRMZM2G341934 or GRMZM2G033985 or GRMZM2G341934 or GRMZM2G176085 or GRMZM2G341934 or GRMZM2G177792 or GRMZM2G341934 or GRMZM2G313184 or GRMZM2G341934 or AC197758.3_FG004 or GRMZM2G341934 or AC211164.5_FG004 or GRMZM2G341934 or GRMZM2G085198 or GRMZM2G341934 or GRMZM2G130904 or GRMZM2G341934 or GRMZM2G160327 or GRMZM2G341934 or GRMZM2G448051 or GRMZM2G341934 or GRMZM2G104109 or GRMZM2G150134 or GRMZM2G439422 or GRMZM2G150134 or GRMZM2G047456 or GRMZM2G150134 or GRMZM2G116823 or GRMZM2G150134 or GRMZM2G033985 or GRMZM2G150134 or GRMZM2G176085 or GRMZM2G150134 or GRMZM2G177792 or GRMZM2G150134 or GRMZM2G313184 or GRMZM2G150134 or AC197758.3_FG004 or GRMZM2G150134 or AC211164.5_FG004 or GRMZM2G150134 or GRMZM2G085198 or GRMZM2G150134 or GRMZM2G130904 or GRMZM2G150134 or GRMZM2G160327 or GRMZM2G150134 or GRMZM2G448051 or GRMZM2G150134 or GRMZM2G104109 or GRMZM2G439422 or GRMZM2G047456 or GRMZM2G439422 or GRMZM2G116823 or GRMZM2G439422 or GRMZM2G033985 or GRMZM2G439422 or GRMZM2G176085 or GRMZM2G439422 or GRMZM2G177792 or GRMZM2G439422 or GRMZM2G313184 or GRMZM2G439422 or AC197758.3_FG004 or GRMZM2G439422 or AC211164.5_FG004 or GRMZM2G439422 or GRMZM2G085198 or GRMZM2G439422 or GRMZM2G130904 or GRMZM2G439422 or GRMZM2G160327 or GRMZM2G439422 or GRMZM2G448051 or GRMZM2G439422 or GRMZM2G104109 or GRMZM2G047456 or GRMZM2G116823 or GRMZM2G047456 or GRMZM2G033985 or GRMZM2G047456 or GRMZM2G176085 or GRMZM2G047456 or GRMZM2G177792 or GRMZM2G047456 or GRMZM2G313184 or GRMZM2G047456 or AC197758.3_FG004 or GRMZM2G047456 or AC211164.5_FG004 or GRMZM2G047456 or GRMZM2G085198 or GRMZM2G047456 or GRMZM2G130904 or GRMZM2G047456 or GRMZM2G160327 or GRMZM2G047456 or GRMZM2G448051 or GRMZM2G047456 or GRMZM2G104109 or GRMZM2G116823 or GRMZM2G033985 or GRMZM2G116823 or GRMZM2G176085 or GRMZM2G116823 or GRMZM2G177792 or GRMZM2G116823 or GRMZM2G313184 or GRMZM2G116823 or AC197758.3_FG004 or GRMZM2G116823 or AC211164.5_FG004 or GRMZM2G116823 or GRMZM2G085198 or GRMZM2G116823 or GRMZM2G130904 or GRMZM2G116823 or GRMZM2G160327 or GRMZM2G116823 or GRMZM2G448051 or GRMZM2G116823 or GRMZM2G104109 or GRMZM2G033985 or GRMZM2G176085 or GRMZM2G033985 or GRMZM2G177792 or GRMZM2G033985 or GRMZM2G313184 or GRMZM2G033985 or AC197758.3_FG004 or GRMZM2G033985 or AC211164.5_FG004 or GRMZM2G033985 or GRMZM2G085198 or GRMZM2G033985 or GRMZM2G130904 or GRMZM2G033985 or GRMZM2G160327 or GRMZM2G033985 or GRMZM2G448051 or GRMZM2G033985 or GRMZM2G104109 or GRMZM2G176085 or GRMZM2G177792 or GRMZM2G176085 or GRMZM2G313184 or GRMZM2G176085 or AC197758.3_FG004 or GRMZM2G176085 or AC211164.5_FG004 or GRMZM2G176085 or GRMZM2G085198 or GRMZM2G176085 or GRMZM2G130904 or GRMZM2G176085 or GRMZM2G160327 or GRMZM2G176085 or GRMZM2G448051 or GRMZM2G176085 or GRMZM2G104109 or GRMZM2G177792 or GRMZM2G313184 or GRMZM2G177792 or AC197758.3_FG004 or GRMZM2G177792 or AC211164.5_FG004 or GRMZM2G177792 or GRMZM2G085198 or GRMZM2G177792 or GRMZM2G130904 or GRMZM2G177792 or GRMZM2G160327 or GRMZM2G177792 or GRMZM2G448051 or GRMZM2G177792 or GRMZM2G104109 or GRMZM2G313184 or AC197758.3_FG004 or GRMZM2G313184 or AC211164.5_FG004 or GRMZM2G313184 or GRMZM2G085198 or GRMZM2G313184 or GRMZM2G130904 or GRMZM2G313184 or GRMZM2G160327 or GRMZM2G313184 or GRMZM2G448051 or GRMZM2G313184 or GRMZM2G104109 or AC197758.3_FG004 or AC211164.5_FG004 or AC197758.3_FG004 or GRMZM2G085198 or AC197758.3_FG004 or GRMZM2G130904 or AC197758.3_FG004 or GRMZM2G160327 or AC197758.3_FG004 or GRMZM2G448051 or AC197758.3_FG004 or GRMZM2G104109 or AC211164.5_FG004 or GRMZM2G085198 or AC211164.5_FG004 or GRMZM2G130904 or AC211164.5_FG004 or GRMZM2G160327 or AC211164.5_FG004 or GRMZM2G448051 or AC211164.5_FG004 or GRMZM2G104109 or GRMZM2G085198 or GRMZM2G130904 or GRMZM2G085198 or GRMZM2G160327 or GRMZM2G085198 or GRMZM2G448051 or GRMZM2G085198 or GRMZM2G104109 or GRMZM2G130904 or GRMZM2G160327 or GRMZM2G130904 or GRMZM2G448051 or GRMZM2G130904 or GRMZM2G104109 or GRMZM2G160327 or GRMZM2G448051 or GRMZM2G160327 or GRMZM2G104109 or GRMZM2G448051 or GRMZM2G104109